# Metabolic pathways - Gluconobacter frateurii (part 3 of 6)
KEGG pathway gfa01100
Organism: Gluconobacter frateurii (Prokaryotes > Bacteria > Alphaproteobacteria > Gluconobacter)
Projected from a reference pathway through KEGG orthologs, so not all of it need apply to this organism.

## Reductive pentose phosphate cycle (Calvin cycle) (module M00165, partly present)
Step 3: 3-Phospho-D-glyceroyl phosphate <=> D-Glyceraldehyde 3-phosphate. Reaction R01061 (gap), as in step 2 of module M00002.
Step 4: D-Glyceraldehyde 3-phosphate <=> Glycerone phosphate. Reaction R01015 (tpiA), as in step 1 of module M00002.
Step 5: D-Glyceraldehyde 3-phosphate + Glycerone phosphate <=> D-Fructose 1,6-bisphosphate. D-Fructose 1,6-bisphosphate <=> Glycerone phosphate + D-Glyceraldehyde 3-phosphate (R01068, EC 4.1.2.13). Catalysed by fructose-bisphosphate aldolase, class I: MKW11_04645; fructose-bisphosphate aldolase, class II: fbaA (MKW11_04210).
Step 6: D-Fructose 1,6-bisphosphate <=> D-Fructose 6-phosphate. D-Fructose 1,6-bisphosphate + H2O <=> D-Fructose 6-phosphate + Orthophosphate (R00762, EC 3.1.3.11). Catalysed by fructose-1,6-bisphosphatase II / sedoheptulose-1,7-bisphosphatase: glpX (MKW11_07820).
Step 7: D-Fructose 6-phosphate + D-Glyceraldehyde 3-phosphate <=> D-Erythrose 4-phosphate + D-Xylulose 5-phosphate. Reaction R01067 (tkt), as in step 8 of module M00004.
Step 8: D-Erythrose 4-phosphate + Glycerone phosphate <=> Sedoheptulose 1,7-bisphosphate. Sedoheptulose 1,7-bisphosphate <=> Glycerone phosphate + D-Erythrose 4-phosphate (R01829, EC 4.1.2.13). Catalysed by fructose-bisphosphate aldolase, class I: MKW11_04645; fructose-bisphosphate aldolase, class II: fbaA.
Step 9: From the product of step 7: D-Erythrose 4-phosphate + D-Fructose 6-phosphate <=> Sedoheptulose 7-phosphate + D-Glyceraldehyde 3-phosphate. Reaction R08575 (MKW11_08755), as in step 7 of module M00004.
Step 10: From the product of step 8: Sedoheptulose 1,7-bisphosphate <=> Sedoheptulose 7-phosphate. Sedoheptulose 1,7-bisphosphate + H2O <=> Sedoheptulose 7-phosphate + Orthophosphate (R01845, EC 3.1.3.11, 3.1.3.37). Catalysed by fructose-1,6-bisphosphatase II / sedoheptulose-1,7-bisphosphatase: glpX.
Step 11: Sedoheptulose 7-phosphate + D-Glyceraldehyde 3-phosphate <=> D-Ribose 5-phosphate + D-Xylulose 5-phosphate. Reaction R01641 (tkt), as in step 6 of module M00004.
Step 12: D-Ribose 5-phosphate <=> D-Ribulose 5-phosphate. Reaction R01056 (rpiA), as in step 5 of module M00004.
Step 13: From the product of step 11: D-Xylulose 5-phosphate <=> D-Ribulose 5-phosphate. Reaction R01529 (rpe), as in step 4 of module M00004.
Step 14: D-Ribulose 5-phosphate <=> D-Ribulose 1,5-bisphosphate. Reaction R01523. No gene is listed for this step.

## Cobalamin biosynthesis, anaerobic, uroporphyrinogen III => sirohydrochlorin => cobyrinate a,c-diamide (module M00924, partly present)
Step 1: Uroporphyrinogen III <=> Precorrin 2. 2 S-Adenosyl-L-methionine + Uroporphyrinogen III <=> 2 S-Adenosyl-L-homocysteine + Precorrin 2 (R03194, EC 2.1.1.107). Catalysed by uroporphyrin-III C-methyltransferase / precorrin-2 dehydrogenase / sirohydrochlorin ferrochelatase: cysG (MKW11_10700).
Step 2: Precorrin 2 <=> Sirohydrochlorin. Precorrin 2 + NAD+ <=> Sirohydrochlorin + NADH + H+ (R03947, EC 1.3.1.76). Catalysed by uroporphyrin-III C-methyltransferase / precorrin-2 dehydrogenase / sirohydrochlorin ferrochelatase: cysG.
Step 3: Sirohydrochlorin <=> Cobalt-sirohydrochlorin. Reaction R05807. No gene is listed for this step.
Step 4: Cobalt-sirohydrochlorin <=> Cobalt-factor III. Cobalt-sirohydrochlorin + S-Adenosyl-L-methionine <=> Cobalt-factor III + S-Adenosyl-L-homocysteine (R05808, EC 2.1.1.151). Catalysed by precorrin-2/cobalt-factor-2 C20-methyltransferase: MKW11_13520.
Step 5: Cobalt-factor III <=> Cobalt-precorrin 4. S-Adenosyl-L-methionine + Cobalt-factor III + Reduced acceptor <=> S-Adenosyl-L-homocysteine + Cobalt-precorrin 4 + Acceptor (R11580, EC 2.1.1.272). Catalysed by precorrin-3B C17-methyltransferase / cobalt-factor III methyltransferase: cobJ (MKW11_13525).
Step 6: Cobalt-precorrin 4 <=> Cobalt-precorrin 5A. Cobalt-precorrin 4 + S-Adenosyl-L-methionine <=> Cobalt-precorrin 5A + S-Adenosyl-L-homocysteine (R05810, EC 2.1.1.271). Catalysed by precorrin-4/cobalt-precorrin-4 C11-methyltransferase: cobM (MKW11_13545).
Step 7: Cobalt-precorrin 5A <=> Cobalt-precorrin 5B. Cobalt-precorrin 5A + H2O <=> Cobalt-precorrin 5B + Acetaldehyde (R07772, EC 3.7.1.12). Catalysed by cobalt-precorrin 5A hydrolase: MKW11_13540.
Step 8: Cobalt-precorrin 5B <=> Cobalt-precorrin 6. Cobalt-precorrin 5B + S-Adenosyl-L-methionine <=> Cobalt-precorrin 6 + S-Adenosyl-L-homocysteine (R07773, EC 2.1.1.195). Catalysed by cobalt-precorrin-5B (C1)-methyltransferase: MKW11_13550.
Step 9: Cobalt-precorrin 6 <=> Cobalt-dihydro-precorrin 6. Cobalt-precorrin 6 + NADH + H+ <=> Cobalt-dihydro-precorrin 6 + NAD+ (R05812, EC 1.3.1.106). Catalysed by precorrin-6A/cobalt-precorrin-6A reductase: MKW11_13530.
Step 10: Cobalt-dihydro-precorrin 6 <=> Cobalt-precorrin 7. Cobalt-dihydro-precorrin 6 + S-Adenosyl-L-methionine <=> Cobalt-precorrin 7 + S-Adenosyl-L-homocysteine + CO2 (R07774, EC 2.1.1.196). Catalysed by precorrin-6B C5,15-methyltransferase / cobalt-precorrin-6B C5,C15-methyltransferase: cbiE (MKW11_13535).
Step 11: Cobalt-precorrin 7 <=> Cobalt-precorrin 8. Cobalt-precorrin 7 + S-Adenosyl-L-methionine <=> Cobalt-precorrin 8 + S-Adenosyl-L-homocysteine (R07775, EC 2.1.1.289). Catalysed by precorrin-6B C5,15-methyltransferase / cobalt-precorrin-6B C5,C15-methyltransferase: cbiE.
Step 12: Cobalt-precorrin 8 <=> Cobyrinate (R05814, EC 5.4.99.60). Catalysed by precorrin-8X/cobalt-precorrin-8 methylmutase: MKW11_13515.
Step 13: Cobyrinate <=> Cob(II)yrinate a,c diamide. Cobyrinate + 2 L-Glutamine + 2 ATP + 2 H2O <=> Cob(II)yrinate a,c diamide + 2 L-Glutamate + 2 ADP + 2 Orthophosphate (R05815, EC 6.3.5.11). Catalysed by cobyrinic acid a,c-diamide synthase: MKW11_13555.

## Tetrahydrofolate biosynthesis, GTP => THF (module M00126, partly present)
Step 1: GTP <=> Formamidopyrimidine nucleoside triphosphate. Reaction R00428 (folE), as in step 1 of module M00988.
Step 2: Formamidopyrimidine nucleoside triphosphate <=> 2,5-Diaminopyrimidine nucleoside triphosphate. Reaction R05046 (folE), as in step 2 of module M00988.
Step 3: 2,5-Diaminopyrimidine nucleoside triphosphate <=> 2,5-Diamino-6-(5'-triphosphoryl-3',4'-trihydroxy-2'-oxopentyl)-amino-4-oxopyrimidine. Reaction R05048 (folE), as in step 3 of module M00988.
Step 4: 2,5-Diamino-6-(5'-triphosphoryl-3',4'-trihydroxy-2'-oxopentyl)-amino-4-oxopyrimidine <=> 7,8-Dihydroneopterin 3'-triphosphate. Reaction R04639 (folE), as in step 4 of module M00988.
Step 5: 7,8-Dihydroneopterin 3'-triphosphate <=> Dihydroneopterin phosphate. Reaction R04638. No gene is listed for this step.
Step 6: Dihydroneopterin phosphate <=> 7,8-Dihydroneopterin. Reaction R04621. No gene is listed for this step.
- Alternative to steps 5-6: 7,8-Dihydroneopterin 3'-triphosphate <=> 7,8-Dihydroneopterin. 7,8-Dihydroneopterin 3'-triphosphate + 3 H2O <=> 7,8-Dihydroneopterin + 3 Orthophosphate (R04620, EC 3.1.3.1). Catalysed by alkaline phosphatase D: MKW11_13710.
Step 7: 7,8-Dihydroneopterin <=> 6-(Hydroxymethyl)-7,8-dihydropterin. 7,8-Dihydroneopterin <=> Glycolaldehyde + 6-(Hydroxymethyl)-7,8-dihydropterin (R03504, EC 4.1.2.25). Catalysed by dihydroneopterin aldolase / 2-amino-4-hydroxy-6-hydroxymethyldihydropteridine diphosphokinase: folK (MKW11_07920).
Step 8: 6-(Hydroxymethyl)-7,8-dihydropterin <=> 6-Hydroxymethyl-7,8-dihydropterin diphosphate. ATP + 6-(Hydroxymethyl)-7,8-dihydropterin <=> AMP + 6-Hydroxymethyl-7,8-dihydropterin diphosphate (R03503, EC 2.7.6.3). Catalysed by dihydroneopterin aldolase / 2-amino-4-hydroxy-6-hydroxymethyldihydropteridine diphosphokinase: folK.
Step 9: From the product of step 7: 6-(Hydroxymethyl)-7,8-dihydropterin <=> Dihydropteroate. 6-(Hydroxymethyl)-7,8-dihydropterin + 4-Aminobenzoate <=> Dihydropteroate + H2O (R03066, EC 2.5.1.15). Catalysed by dihydropteroate synthase: folP (MKW11_07915).
Step 10: From the product of step 8: 6-Hydroxymethyl-7,8-dihydropterin diphosphate <=> Dihydropteroate. 6-Hydroxymethyl-7,8-dihydropterin diphosphate + 4-Aminobenzoate <=> Diphosphate + Dihydropteroate (R03067, EC 2.5.1.15). Catalysed by dihydropteroate synthase: folP.
Step 11: Dihydropteroate <=> Dihydrofolate. ATP + Dihydropteroate + L-Glutamate <=> ADP + Orthophosphate + Dihydrofolate (R02237, EC 6.3.2.12, 6.3.2.17). Catalysed by dihydrofolate synthase / folylpolyglutamate synthase: MKW11_06305.
Step 12: Dihydrofolate <=> Tetrahydrofolate. Reaction R00936 or R00939. No gene is listed for this step.

## Cobalamin biosynthesis, aerobic, uroporphyrinogen III => precorrin 2 => cobyrinate a,c-diamide (module M00925, partly present)
Step 1: Uroporphyrinogen III <=> Precorrin 2. Reaction R03194 (cysG), as in step 1 of module M00924.
Step 2: Precorrin 2 <=> Precorrin 3A. S-Adenosyl-L-methionine + Precorrin 2 <=> S-Adenosyl-L-homocysteine + Precorrin 3A + H+ (R03948, EC 2.1.1.130). Catalysed by precorrin-2/cobalt-factor-2 C20-methyltransferase: MKW11_13520.
Step 3: Precorrin 3A <=> Precorrin 3B. Precorrin 3A + Oxygen + NADH + H+ <=> Precorrin 3B + NAD+ + H2O (R05217, EC 1.14.13.83). Catalysed by precorrin-3B synthase: cobG (MKW11_13510).
Step 4: Precorrin 3B <=> Precorrin 4. S-Adenosyl-L-methionine + Precorrin 3B <=> S-Adenosyl-L-homocysteine + Precorrin 4 (R05180, EC 2.1.1.131). Catalysed by precorrin-3B C17-methyltransferase / cobalt-factor III methyltransferase: cobJ.
Step 5: Precorrin 4 <=> Precorrin 5. S-Adenosyl-L-methionine + Precorrin 4 <=> S-Adenosyl-L-homocysteine + Precorrin 5 (R05181, EC 2.1.1.133). Catalysed by precorrin-4/cobalt-precorrin-4 C11-methyltransferase: cobM.
Step 6: Precorrin 5 <=> Precorrin 6X. Reaction R05219. No gene is listed for this step.
Step 7: Precorrin 6X <=> Precorrin 6Y. Precorrin 6Y + NADP+ <=> Precorrin 6X + NADPH + H+ (R05150, EC 1.3.1.54). Catalysed by precorrin-6A/cobalt-precorrin-6A reductase: MKW11_13530.
Step 8: Precorrin 6Y <=> Precorrin 8X. 2 S-Adenosyl-L-methionine + Precorrin 6Y <=> 2 S-Adenosyl-L-homocysteine + Precorrin 8X + CO2 (R05149, EC 2.1.1.132). Catalysed by precorrin-6B C5,15-methyltransferase / cobalt-precorrin-6B C5,C15-methyltransferase: cbiE.
Step 9: Precorrin 8X <=> Hydrogenobyrinate (R05177, EC 5.4.99.61). Catalysed by precorrin-8X/cobalt-precorrin-8 methylmutase: MKW11_13515.
Step 10: Hydrogenobyrinate <=> Hydrogenobyrinate a,c diamide. Hydrogenobyrinate + 2 L-Glutamine + 2 ATP + 2 H2O <=> Hydrogenobyrinate a,c diamide + 2 Orthophosphate + 2 L-Glutamate + 2 ADP (R05224, EC 6.3.5.9). Catalysed by cobyrinic acid a,c-diamide synthase: MKW11_13555.
Step 11: Hydrogenobyrinate a,c diamide <=> Cob(II)yrinate a,c diamide. Hydrogenobyrinate a,c diamide + Cobalt ion + ATP + H2O <=> Cob(II)yrinate a,c diamide + Orthophosphate + ADP + H+ (R05227, EC 6.6.1.2). Catalysed by cobaltochelatase CobN: cobN (MKW11_13505); cobaltochelatase CobS: cobS (MKW11_00285); cobaltochelatase CobT: MKW11_00290.

## Methionine salvage pathway (module M00034, partly present)
Step 1: L-Methionine <=> S-Adenosyl-L-methionine. Orthophosphate + Diphosphate + S-Adenosyl-L-methionine <=> ATP + L-Methionine + H2O (R00177, EC 2.5.1.6). Catalysed by S-adenosylmethionine synthetase: metK (MKW11_04680).
Step 2: S-Adenosyl-L-methionine <=> S-Adenosylmethioninamine. S-Adenosyl-L-methionine + H+ <=> S-Adenosylmethioninamine + CO2 (R00178, EC 4.1.1.50). Catalysed by S-adenosylmethionine decarboxylase: speD (MKW11_05855).
Step 3: S-Adenosylmethioninamine <=> 5'-Methylthioadenosine. S-Adenosylmethioninamine + Putrescine <=> 5'-Methylthioadenosine + Spermidine (R01920, EC 2.5.1.16). Catalysed by spermidine synthase: speE (MKW11_05860).
Step 4: 5'-Methylthioadenosine <=> 5-Methylthio-D-ribose. Reaction R01401. No gene is listed for this step.
Step 5: 5-Methylthio-D-ribose <=> S-Methyl-5-thio-D-ribose 1-phosphate. ATP + 5-Methylthio-D-ribose <=> ADP + S-Methyl-5-thio-D-ribose 1-phosphate (R04143, EC 2.7.1.100). Catalysed by 5-methylthioribose kinase: mtnK (MKW11_08935).
- Alternative to steps 4-5: 5'-Methylthioadenosine <=> S-Methyl-5-thio-D-ribose 1-phosphate. 5'-Methylthioadenosine + Orthophosphate <=> Adenine + S-Methyl-5-thio-D-ribose 1-phosphate (R01402, EC 2.4.2.28). Catalysed by 5'-methylthioadenosine phosphorylase: MKW11_09850; purine-nucleoside/S-methyl-5'-thioadenosine phosphorylase / adenosine deaminase: pgeF (MKW11_06125).
Step 6: S-Methyl-5-thio-D-ribose 1-phosphate <=> S-Methyl-5-thio-D-ribulose 1-phosphate (R04420, EC 5.3.1.23). Catalysed by methylthioribose-1-phosphate isomerase: mtnA (MKW11_08255).
Step 7: S-Methyl-5-thio-D-ribulose 1-phosphate <=> 2,3-Diketo-5-methylthiopentyl-1-phosphate. S-Methyl-5-thio-D-ribulose 1-phosphate <=> 2,3-Diketo-5-methylthiopentyl-1-phosphate + H2O (R07392, EC 4.2.1.109). Catalysed by methylthioribulose-1-phosphate dehydratase: MKW11_06505.
Step 8: 2,3-Diketo-5-methylthiopentyl-1-phosphate <=> 2-Hydroxy-3-keto-5-methylthiopentenyl-1-phosphate. Reaction R07393. No gene is listed for this step.
Step 9: 2-Hydroxy-3-keto-5-methylthiopentenyl-1-phosphate <=> 1,2-Dihydroxy-5-(methylthio)pent-1-en-3-one. Reaction R07394. No gene is listed for this step.
- Alternative to steps 8-9: 2,3-Diketo-5-methylthiopentyl-1-phosphate <=> 1,2-Dihydroxy-5-(methylthio)pent-1-en-3-one. 2,3-Diketo-5-methylthiopentyl-1-phosphate + H2O <=> 1,2-Dihydroxy-5-(methylthio)pent-1-en-3-one + Orthophosphate (R07395, EC 3.1.3.77). Catalysed by enolase-phosphatase E1: mtnC (MKW11_06515).
Step 10: 1,2-Dihydroxy-5-(methylthio)pent-1-en-3-one <=> 4-Methylthio-2-oxobutanoic acid. 1,2-Dihydroxy-5-(methylthio)pent-1-en-3-one + Oxygen <=> 4-Methylthio-2-oxobutanoic acid + Formate (R07364, EC 1.13.11.54). Catalysed by 1,2-dihydroxy-3-keto-5-methylthiopentene dioxygenase: MKW11_06510.
Step 11: 4-Methylthio-2-oxobutanoic acid => L-Methionine. Reaction R07396 or R12507. No gene is listed for this step.

## KDO2-lipid A biosynthesis, Raetz pathway, LpxL-LpxM type (module M00060, partly present)
Step 1: UDP-N-acetyl-alpha-D-glucosamine <=> UDP-3-O-(3-hydroxytetradecanoyl)-N-acetylglucosamine. (3R)-3-Hydroxytetradecanoyl-[acyl-carrier protein] + UDP-N-acetyl-alpha-D-glucosamine <=> Acyl-carrier protein + UDP-3-O-(3-hydroxytetradecanoyl)-N-acetylglucosamine (R04567, EC 2.3.1.129). Catalysed by UDP-N-acetylglucosamine acyltransferase: lpxA (MKW11_09140).
Step 2: UDP-3-O-(3-hydroxytetradecanoyl)-N-acetylglucosamine <=> UDP-3-O-(3-hydroxytetradecanoyl)-D-glucosamine. UDP-3-O-(3-hydroxytetradecanoyl)-N-acetylglucosamine + H2O <=> UDP-3-O-(3-hydroxytetradecanoyl)-D-glucosamine + Acetate (R04587, EC 3.5.1.108). Catalysed by UDP-3-O-[3-hydroxymyristoyl] N-acetylglucosamine deacetylase: lpxC (MKW11_00870).
Step 3: UDP-3-O-(3-hydroxytetradecanoyl)-D-glucosamine <=> UDP-2,3-bis(3-hydroxytetradecanoyl)glucosamine. UDP-3-O-(3-hydroxytetradecanoyl)-D-glucosamine + (3R)-3-Hydroxytetradecanoyl-[acyl-carrier protein] <=> UDP-2,3-bis(3-hydroxytetradecanoyl)glucosamine + Acyl-carrier protein (R04550, EC 2.3.1.191). Catalysed by UDP-3-O-[3-hydroxymyristoyl] glucosamine N-acyltransferase: lpxD (MKW11_09130).
Step 4: UDP-2,3-bis(3-hydroxytetradecanoyl)glucosamine <=> Lipid X. UDP-2,3-bis(3-hydroxytetradecanoyl)glucosamine + H2O <=> UMP + Lipid X (R04549, EC 3.6.1.54). Catalysed by UDP-2,3-diacylglucosamine hydrolase: lpxI (MKW11_09145).
Step 5: UDP-2,3-bis(3-hydroxytetradecanoyl)glucosamine + Lipid X <=> Lipid A disaccharide. UDP-2,3-bis(3-hydroxytetradecanoyl)glucosamine + Lipid X <=> UDP + Lipid A disaccharide (R04606, EC 2.4.1.182). Catalysed by lipid-A-disaccharide synthase: lpxB (MKW11_01435).
Step 6: Lipid A disaccharide <=> 2,3,2'3'-Tetrakis(3-hydroxytetradecanoyl)-D-glucosaminyl-1,6-beta-D-glucosamine 1,4'-bisphosphate. ATP + Lipid A disaccharide <=> ADP + 2,3,2'3'-Tetrakis(3-hydroxytetradecanoyl)-D-glucosaminyl-1,6-beta-D-glucosamine 1,4'-bisphosphate (R04657, EC 2.7.1.130). Catalysed by tetraacyldisaccharide 4'-kinase: lpxK (MKW11_10270).
Step 7: 2,3,2'3'-Tetrakis(3-hydroxytetradecanoyl)-D-glucosaminyl-1,6-beta-D-glucosamine 1,4'-bisphosphate <=> 3-Deoxy-D-manno-octulosonyl-lipid IV(A). 2,3,2'3'-Tetrakis(3-hydroxytetradecanoyl)-D-glucosaminyl-1,6-beta-D-glucosamine 1,4'-bisphosphate + CMP-3-deoxy-D-manno-octulosonate <=> 3-Deoxy-D-manno-octulosonyl-lipid IV(A) + CMP (R04658, EC 2.4.99.12). Catalysed by 3-deoxy-D-manno-octulosonic-acid transferase: MKW11_10275.
Step 8: 3-Deoxy-D-manno-octulosonyl-lipid IV(A) <=> KDO2-lipid IVA. 3-Deoxy-D-manno-octulosonyl-lipid IV(A) + CMP-3-deoxy-D-manno-octulosonate <=> KDO2-lipid IVA + CMP (R05074, EC 2.4.99.13). Catalysed by 3-deoxy-D-manno-octulosonic-acid transferase: MKW11_10275.
Step 9: KDO2-lipid IVA <=> Lauroyl-KDO2-lipid IV(A). Dodecanoyl-[acyl-carrier protein] + KDO2-lipid IVA <=> Lauroyl-KDO2-lipid IV(A) + Acyl-carrier protein (R05146, EC 2.3.1.241). Catalysed by Kdo2-lipid IVA lauroyltransferase/acyltransferase: MKW11_07580, MKW11_10265.
Step 10: Lauroyl-KDO2-lipid IV(A) <=> KDO2-lipid A. Reaction R05075. No gene is listed for this step.

## Riboflavin biosynthesis, plants and bacteria, GTP => riboflavin/FMN/FAD (module M00125, partly present)
Step 1: GTP <=> 2,5-Diamino-6-(5-phospho-D-ribosylamino)pyrimidin-4(3H)-one. GTP + 4 H2O <=> Formate + 2,5-Diamino-6-(5-phospho-D-ribosylamino)pyrimidin-4(3H)-one + 2 Orthophosphate (R00425, EC 3.5.4.25). Catalysed by 3,4-dihydroxy 2-butanone 4-phosphate synthase / GTP cyclohydrolase II: ribB (MKW11_05270).
Step 2: 2,5-Diamino-6-(5-phospho-D-ribosylamino)pyrimidin-4(3H)-one <=> 5-Amino-6-(5'-phosphoribosylamino)uracil. 2,5-Diamino-6-(5-phospho-D-ribosylamino)pyrimidin-4(3H)-one + H2O <=> 5-Amino-6-(5'-phosphoribosylamino)uracil + Ammonia (R03459, EC 3.5.4.26). Catalysed by diaminohydroxyphosphoribosylaminopyrimidine deaminase / 5-amino-6-(5-phosphoribosylamino)uracil reductase: ribD (MKW11_05260).
Step 3: 5-Amino-6-(5'-phosphoribosylamino)uracil <=> 5-Amino-6-(5'-phospho-D-ribitylamino)uracil. 5-Amino-6-(5'-phospho-D-ribitylamino)uracil + NADP+ <=> 5-Amino-6-(5'-phosphoribosylamino)uracil + NADPH + H+ (R03458, EC 1.1.1.193). Catalysed by diaminohydroxyphosphoribosylaminopyrimidine deaminase / 5-amino-6-(5-phosphoribosylamino)uracil reductase: ribD.
Step 4: 5-Amino-6-(5'-phospho-D-ribitylamino)uracil <=> 5-Amino-6-(1-D-ribitylamino)uracil. Reaction R07280. No gene is listed for this step.
Step 5: New starting compound: D-Ribulose 5-phosphate <=> L-3,4-Dihydroxybutan-2-one 4-phosphate. D-Ribulose 5-phosphate <=> L-3,4-Dihydroxybutan-2-one 4-phosphate + Formate (R07281, EC 4.1.99.12). Catalysed by 3,4-dihydroxy 2-butanone 4-phosphate synthase / GTP cyclohydrolase II: ribB.
Step 6: 5-Amino-6-(1-D-ribitylamino)uracil + L-3,4-Dihydroxybutan-2-one 4-phosphate <=> 6,7-Dimethyl-8-(D-ribityl)lumazine. 5-Amino-6-(1-D-ribitylamino)uracil + L-3,4-Dihydroxybutan-2-one 4-phosphate <=> 6,7-Dimethyl-8-(D-ribityl)lumazine + 2 H2O + Orthophosphate (R04457, EC 2.5.1.78). Catalysed by 6,7-dimethyl-8-ribityllumazine synthase: ribH (MKW11_05275).
Step 7: 6,7-Dimethyl-8-(D-ribityl)lumazine <=> Riboflavin. 2 6,7-Dimethyl-8-(D-ribityl)lumazine <=> Riboflavin + 5-Amino-6-(1-D-ribitylamino)uracil (R00066, EC 2.5.1.9). Catalysed by riboflavin synthase: MKW11_05265.
Step 8: Riboflavin <=> FMN. ATP + Riboflavin <=> ADP + FMN (R00549, EC 2.7.1.26). Catalysed by riboflavin kinase / FMN adenylyltransferase: MKW11_06520.
Step 9: FMN <=> FAD. ATP + FMN <=> Diphosphate + FAD (R00161, EC 2.7.7.2). Catalysed by riboflavin kinase / FMN adenylyltransferase: MKW11_06520.

## Citrate cycle (TCA cycle, Krebs cycle) (module M00009, partly present)
Step 1: Acetyl-CoA + Oxaloacetate <=> Citrate. Reaction R00351 (MKW11_10350), as in step 1 of module M00010.
Step 2: Citrate <=> Isocitrate. Reaction R01325 (acnA), as in step 2 of module M00010. Then: Reaction R01900 (acnA), as in step 2 of module M00010. Alternatively: Reaction R01324 (acnA), as in step 2 of module M00010.
Step 3: Isocitrate <=> 2-Oxoglutarate. Reaction R00709 (MKW11_03510), as in step 3 of module M00010.
Step 4: 2-Oxoglutarate + Enzyme N6-(lipoyl)lysine => [Dihydrolipoyllysine-residue succinyltransferase] S-succinyldihydrolipoyllysine. 2-Oxoglutarate + Thiamin diphosphate <=> 3-Carboxy-1-hydroxypropyl-ThPP + CO2 (R00621, EC 1.2.4.2). Catalysed by 2-oxoglutarate dehydrogenase E1 component: MKW11_04780. Then: 3-Carboxy-1-hydroxypropyl-ThPP + Enzyme N6-(lipoyl)lysine <=> [Dihydrolipoyllysine-residue succinyltransferase] S-succinyldihydrolipoyllysine + Thiamin diphosphate (R03316, EC 1.2.4.2). Catalysed by 2-oxoglutarate dehydrogenase E1 component: MKW11_04780. Alternatively: 2-Oxoglutarate + Enzyme N6-(lipoyl)lysine <=> [Dihydrolipoyllysine-residue succinyltransferase] S-succinyldihydrolipoyllysine + CO2 (R01700, EC 1.2.4.2). Catalysed by 2-oxoglutarate dehydrogenase E1 component: MKW11_04780.
Step 5: [Dihydrolipoyllysine-residue succinyltransferase] S-succinyldihydrolipoyllysine => Succinyl-CoA + Enzyme N6-(dihydrolipoyl)lysine. Succinyl-CoA + Enzyme N6-(dihydrolipoyl)lysine <=> CoA + [Dihydrolipoyllysine-residue succinyltransferase] S-succinyldihydrolipoyllysine (R02570, EC 2.3.1.61). Catalysed by 2-oxoglutarate dehydrogenase E2 component (dihydrolipoamide succinyltransferase): sucB (MKW11_05745).
Step 6: Enzyme N6-(dihydrolipoyl)lysine <=> Enzyme N6-(lipoyl)lysine. Enzyme N6-(dihydrolipoyl)lysine + NAD+ <=> Enzyme N6-(lipoyl)lysine + NADH + H+ (R07618, EC 1.8.1.4). Catalysed by dihydrolipoyl dehydrogenase: lpdA.
Step 7: Succinyl-CoA <=> Succinate. Reaction R00405 or R00432 or R00727 or R10343. No gene is listed for this step.
Step 8: Succinate <=> Fumarate. Reaction R02164. No gene is listed for this step.
Step 9: Fumarate <=> (S)-Malate. (S)-Malate <=> Fumarate + H2O (R01082, EC 4.2.1.2). Catalysed by fumarate hydratase, class II: MKW11_08445.
Step 10: (S)-Malate <=> Oxaloacetate. (S)-Malate + Quinone <=> Oxaloacetate + Hydroquinone (R00361, EC 1.1.5.4). Catalysed by malate dehydrogenase (quinone): mqo (MKW11_10810).

## Methionine biosynthesis, aspartate => homoserine => methionine (module M00017, partly present)
Step 1: L-Aspartate <=> 4-Phospho-L-aspartate. Reaction R00480 (MKW11_00210), as in step 1 of module M00016.
Step 2: 4-Phospho-L-aspartate <=> L-Aspartate 4-semialdehyde. Reaction R02291 (MKW11_04760), as in step 2 of module M00016.
Step 3: L-Aspartate 4-semialdehyde <=> L-Homoserine. Reaction R01773 (MKW11_07825), as in step 3 of module M00018. Alternatively: Reaction R01775 (MKW11_07825), as in step 3 of module M00018.
Step 4: L-Homoserine <=> O-Succinyl-L-homoserine. Succinyl-CoA + L-Homoserine <=> CoA + O-Succinyl-L-homoserine (R01777, EC 2.3.1.46). Catalysed by homoserine O-acetyltransferase/O-succinyltransferase: MKW11_01195.
Step 5: O-Succinyl-L-homoserine <=> L-Cystathionine. Reaction R03260. No gene is listed for this step.
Step 6: From the product of step 3: L-Homoserine <=> O-Phospho-L-homoserine. Reaction R01771 (MKW11_00950), as in step 4 of module M00018.
Step 7: O-Phospho-L-homoserine <=> L-Cystathionine. Reaction R13363. No gene is listed for this step.
Step 8: L-Cystathionine <=> L-Homocysteine. L-Cystathionine + H2O <=> L-Homocysteine + Ammonia + Pyruvate (R01286, EC 4.4.1.13). Catalysed by cysteine-S-conjugate beta-lyase: metC (MKW11_00380).
Step 9: L-Homocysteine <=> L-Methionine. 5-Methyltetrahydrofolate + L-Homocysteine <=> Tetrahydrofolate + L-Methionine (R00946, EC 2.1.1.13). Catalysed by 5-methyltetrahydrofolate--homocysteine methyltransferase: metH (MKW11_10825).

## Heme biosynthesis, plants and bacteria, glutamate => heme (module M00121, partly present)
Step 1: L-Glutamate <=> L-Glutamyl-tRNA(Glu). tRNA(Glu) + L-Glutamate + ATP <=> L-Glutamyl-tRNA(Glu) + Diphosphate + AMP (R05578, EC 6.1.1.17). Catalysed by glutamyl-tRNA synthetase: gltX (MKW11_06660), gltX (MKW11_08875).
Step 2: L-Glutamyl-tRNA(Glu) <=> (S)-4-Amino-5-oxopentanoate. Reaction R04109. No gene is listed for this step.
Step 3: (S)-4-Amino-5-oxopentanoate <=> 5-Aminolevulinate. Reaction R02272. No gene is listed for this step.
Step 4: 5-Aminolevulinate <=> Porphobilinogen. 2 5-Aminolevulinate <=> Porphobilinogen + 2 H2O (R00036, EC 4.2.1.24). Catalysed by porphobilinogen synthase: hemB (MKW11_14510).
Step 5: Porphobilinogen <=> Hydroxymethylbilane. 4 Porphobilinogen + H2O <=> Hydroxymethylbilane + 4 Ammonia (R00084, EC 2.5.1.61). Catalysed by hydroxymethylbilane synthase: hemC (MKW11_09795).
Step 6: Hydroxymethylbilane <=> Uroporphyrinogen III. Hydroxymethylbilane <=> Uroporphyrinogen III + H2O (R03165, EC 4.2.1.75). Catalysed by uroporphyrinogen-III synthase: MKW11_09800.
Step 7: Uroporphyrinogen III <=> Coproporphyrinogen III. Uroporphyrinogen III <=> Coproporphyrinogen III + 4 CO2 (R03197, EC 4.1.1.37). Catalysed by uroporphyrinogen decarboxylase: hemE (MKW11_05500).
Step 8: Coproporphyrinogen III <=> Protoporphyrinogen IX. Coproporphyrinogen III + Oxygen <=> Protoporphyrinogen IX + 2 CO2 + 2 H2O (R03220, EC 1.3.3.3). Catalysed by coproporphyrinogen III oxidase: hemF (MKW11_09845).
Step 9: Protoporphyrinogen IX <=> Protoporphyrin. Protoporphyrinogen IX + 3 Acceptor <=> Protoporphyrin + 3 Reduced acceptor (R12605, EC 1.3.99.-). Catalysed by protoporphyrinogen IX oxidase: hemJ (MKW11_05490).
Step 10: Protoporphyrin <=> Heme. Protoporphyrin + Fe2+ <=> Heme + 2 H+ (R00310, EC 4.98.1.1). Catalysed by protoporphyrin/coproporphyrin ferrochelatase: hemH (MKW11_04740).

## C5 isoprenoid biosynthesis, non-mevalonate pathway (module M00096, partly present)
Step 1: D-Glyceraldehyde 3-phosphate + Pyruvate <=> 1-Deoxy-D-xylulose 5-phosphate. Pyruvate + D-Glyceraldehyde 3-phosphate <=> 1-Deoxy-D-xylulose 5-phosphate + CO2 (R05636, EC 2.2.1.7). Catalysed by 1-deoxy-D-xylulose-5-phosphate synthase: dxs (MKW11_01375).
Step 2: 1-Deoxy-D-xylulose 5-phosphate <=> 2-C-Methyl-D-erythritol 4-phosphate. 2-C-Methyl-D-erythritol 4-phosphate + NADP+ <=> 1-Deoxy-D-xylulose 5-phosphate + NADPH + H+ (R05688, EC 1.1.1.267). Catalysed by 1-deoxy-D-xylulose-5-phosphate reductoisomerase: dxr (MKW11_09110).
Step 3: 2-C-Methyl-D-erythritol 4-phosphate <=> 4-(Cytidine 5'-diphospho)-2-C-methyl-D-erythritol. 2-C-Methyl-D-erythritol 4-phosphate + CTP <=> 4-(Cytidine 5'-diphospho)-2-C-methyl-D-erythritol + Diphosphate (R05633, EC 2.7.7.60). Catalysed by 2-C-methyl-D-erythritol 4-phosphate cytidylyltransferase / 2-C-methyl-D-erythritol 2,4-cyclodiphosphate synthase: ispF (MKW11_08565).
Step 4: 4-(Cytidine 5'-diphospho)-2-C-methyl-D-erythritol <=> 2-Phospho-4-(cytidine 5'-diphospho)-2-C-methyl-D-erythritol. 4-(Cytidine 5'-diphospho)-2-C-methyl-D-erythritol + ATP <=> 2-Phospho-4-(cytidine 5'-diphospho)-2-C-methyl-D-erythritol + ADP (R05634, EC 2.7.1.148). Catalysed by 4-diphosphocytidyl-2-C-methyl-D-erythritol kinase: MKW11_08020.
Step 5: 2-Phospho-4-(cytidine 5'-diphospho)-2-C-methyl-D-erythritol <=> 2-C-Methyl-D-erythritol 2,4-cyclodiphosphate. 2-Phospho-4-(cytidine 5'-diphospho)-2-C-methyl-D-erythritol <=> 2-C-Methyl-D-erythritol 2,4-cyclodiphosphate + CMP (R05637, EC 4.6.1.12). Catalysed by 2-C-methyl-D-erythritol 4-phosphate cytidylyltransferase / 2-C-methyl-D-erythritol 2,4-cyclodiphosphate synthase: ispF.
Step 6: 2-C-Methyl-D-erythritol 2,4-cyclodiphosphate <=> 1-Hydroxy-2-methyl-2-butenyl 4-diphosphate. 2-C-Methyl-D-erythritol 2,4-cyclodiphosphate + 2 Reduced ferredoxin <=> 1-Hydroxy-2-methyl-2-butenyl 4-diphosphate + H2O + 2 Oxidized ferredoxin (R08689, EC 1.17.7.1). Catalysed by (E)-4-hydroxy-3-methylbut-2-enyl-diphosphate synthase: ispG (MKW11_00195). Alternatively: 1-Hydroxy-2-methyl-2-butenyl 4-diphosphate + H2O + Oxidized flavodoxin <=> 2-C-Methyl-D-erythritol 2,4-cyclodiphosphate + Reduced flavodoxin (R10859, EC 1.17.7.3). Catalysed by (E)-4-hydroxy-3-methylbut-2-enyl-diphosphate synthase: ispG.
Step 7: 1-Hydroxy-2-methyl-2-butenyl 4-diphosphate <=> Isopentenyl diphosphate. 1-Hydroxy-2-methyl-2-butenyl 4-diphosphate + 2 Reduced ferredoxin + 2 H+ <=> Isopentenyl diphosphate + 2 Oxidized ferredoxin + H2O (R05884, EC 1.17.7.4). Catalysed by 4-hydroxy-3-methylbut-2-en-1-yl diphosphate reductase: ispH (MKW11_00955).
Step 8: Isopentenyl diphosphate <=> Dimethylallyl diphosphate. Reaction R01123. No gene is listed for this step.

## De novo pyrimidine biosynthesis, glutamine (+ PRPP) => UMP (module M00051, partly present)
Step 1: L-Glutamine <=> Carbamoyl phosphate. 2 ATP + L-Glutamine + HCO3- + H2O <=> 2 ADP + Orthophosphate + L-Glutamate + Carbamoyl phosphate (R00575, EC 6.3.5.5). Catalysed by carbamoyl-phosphate synthase large subunit: carB (MKW11_01750); carbamoyl-phosphate synthase small subunit: carA (MKW11_01745).
Step 2: Carbamoyl phosphate <=> N-Carbamoyl-L-aspartate. Carbamoyl phosphate + L-Aspartate <=> Orthophosphate + N-Carbamoyl-L-aspartate (R01397, EC 2.1.3.2). Catalysed by aspartate carbamoyltransferase catalytic subunit: MKW11_06655.
Step 3: N-Carbamoyl-L-aspartate <=> (S)-Dihydroorotate. (S)-Dihydroorotate + H2O <=> N-Carbamoyl-L-aspartate (R01993, EC 3.5.2.3). Catalysed by dihydroorotase: MKW11_06650, MKW11_10185.
Step 4: (S)-Dihydroorotate <=> Orotate. (S)-Dihydroorotate + Quinone <=> Orotate + Hydroquinone (R01868, EC 1.3.5.2). Catalysed by dihydroorotate dehydrogenase: MKW11_02530.
Step 5: Orotate + 5-Phospho-alpha-D-ribose 1-diphosphate <=> Orotidine 5'-phosphate. Orotidine 5'-phosphate + Diphosphate <=> Orotate + 5-Phospho-alpha-D-ribose 1-diphosphate (R01870, EC 2.4.2.10). Catalysed by orotate phosphoribosyltransferase: MKW11_10340.
Step 6: Orotidine 5'-phosphate <=> UMP. Orotidine 5'-phosphate <=> UMP + CO2 (R00965, EC 4.1.1.23). Catalysed by orotidine-5'-phosphate decarboxylase: pyrF (MKW11_14135).

## Thiamine biosynthesis, prokaryotes, AIR (+ DXP/glycine) => TMP/TPP (module M00895, partly present)
Step 1: Sulfur-carrier protein <=> Adenylyl-[sulfur-carrier protein]. Reaction R07459. No gene is listed for this step.
Step 2: Adenylyl-[sulfur-carrier protein] <=> Thiocarboxy-[sulfur-carrier protein]. Reaction R07461. No gene is listed for this step.
Step 3: New starting compound: Glycine <=> Iminoglycine. Glycine + Oxygen <=> Iminoglycine + Hydrogen peroxide (R07463, EC 1.4.3.19). Catalysed by glycine oxidase: thiO (MKW11_00050).
Step 4: 1-Deoxy-D-xylulose 5-phosphate + Iminoglycine + Thiocarboxy-[sulfur-carrier protein] <=> 2-[(2R,5Z)-2-Carboxy-4-methylthiazol-5(2H)-ylidene]ethyl phosphate. 1-Deoxy-D-xylulose 5-phosphate + Iminoglycine + Thiocarboxy-[sulfur-carrier protein] <=> 2-[(2R,5Z)-2-Carboxy-4-methylthiazol-5(2H)-ylidene]ethyl phosphate + Sulfur-carrier protein + 2 H2O (R10247, EC 2.8.1.10). Catalysed by thiazole synthase: MKW11_00060.
Step 5: 2-[(2R,5Z)-2-Carboxy-4-methylthiazol-5(2H)-ylidene]ethyl phosphate <=> 2-(2-Carboxy-4-methylthiazol-5-yl)ethyl phosphate. Reaction R09977. No gene is listed for this step.
Step 6: New starting compound: Aminoimidazole ribotide <=> 4-Amino-2-methyl-5-(phosphooxymethyl)pyrimidine. Aminoimidazole ribotide + S-Adenosyl-L-methionine <=> 4-Amino-2-methyl-5-(phosphooxymethyl)pyrimidine + 5'-Deoxyadenosine + L-Methionine + Formate + CO (R03472, EC 4.1.99.17). Catalysed by phosphomethylpyrimidine synthase: thiC (MKW11_08410).
Step 7: 4-Amino-2-methyl-5-(phosphooxymethyl)pyrimidine <=> 4-Amino-5-hydroxymethyl-2-methylpyrimidine diphosphate. ATP + 4-Amino-2-methyl-5-(phosphooxymethyl)pyrimidine <=> ADP + 4-Amino-5-hydroxymethyl-2-methylpyrimidine diphosphate (R04509, EC 2.7.4.7). Catalysed by hydroxymethylpyrimidine/phosphomethylpyrimidine kinase: thiD (MKW11_08685).
Step 8: 4-Amino-5-hydroxymethyl-2-methylpyrimidine diphosphate + 2-(2-Carboxy-4-methylthiazol-5-yl)ethyl phosphate <=> Thiamin monophosphate. 4-Amino-5-hydroxymethyl-2-methylpyrimidine diphosphate + 2-(2-Carboxy-4-methylthiazol-5-yl)ethyl phosphate <=> Thiamin monophosphate + Diphosphate + CO2 (R10712, EC 2.5.1.3). Catalysed by thiamine-phosphate pyrophosphorylase: MKW11_00065, MKW11_01265.
Step 9: Thiamin monophosphate <=> Thiamin diphosphate. ATP + Thiamin monophosphate <=> ADP + Thiamin diphosphate (R00617, EC 2.7.4.16). Catalysed by thiamine-monophosphate kinase: thiL (MKW11_15150).

## Ubiquinone biosynthesis, prokaryotes, chorismate (+ polyprenyl-PP) => ubiquinol (module M00117, partly present)
Step 1: Chorismate <=> 4-Hydroxybenzoate. Reaction R01302. No gene is listed for this step.
Step 2: 4-Hydroxybenzoate + all-trans-Polyprenyl diphosphate <=> 4-Hydroxy-3-polyprenylbenzoate. all-trans-Polyprenyl diphosphate + 4-Hydroxybenzoate <=> 4-Hydroxy-3-polyprenylbenzoate + Diphosphate (R05000, EC 2.5.1.39). Catalysed by 4-hydroxybenzoate polyprenyltransferase: ubiA (MKW11_10230).
Step 3: 4-Hydroxy-3-polyprenylbenzoate <=> 2-Polyprenylphenol. Reaction R04985. No gene is listed for this step.
